Reactions with no subsystem in Saccharomyces cerevisiae S288C (part 35 of 154)
Subsystem of pcYeast (hongzhonglu/Unified_Yeast_GEMs_Database), a genome-scale metabolic model of Saccharomyces cerevisiae S288C. It holds 16594 reactions and 677 genes.

4672. degradation of YLR157C Peptide (YLR157C_subunit_degradation)
   470 H2O + 470 ATP + YLR157C_subunit => 470 H+ + 470 phosphate + 18 L-glutamate + 8 L-methionine + 32 L-alanine + 9 L-glutamine + 470 ADP + 19 L-aspartate + 35 L-glycine + 10 L-arginine + 18 L-asparagine + 37 L-serine + 2 L-cysteine + 4 L-histidine + 24 L-isoleucine + 18 L-proline + 25 L-threonine + 3 L-tryptophan + 19 L-tyrosine + 36 L-leucine + 13 L-lysine + 11 L-phenylalanine + 21 L-valine  (cytoplasm)
   Genes: Proteasome

4673. degradation of YLR158C Peptide (YLR158C_subunit_degradation)
   470 H2O + 470 ATP + YLR158C_subunit => 470 H+ + 470 phosphate + 18 L-glutamate + 8 L-methionine + 32 L-alanine + 9 L-glutamine + 470 ADP + 19 L-aspartate + 35 L-glycine + 10 L-arginine + 18 L-asparagine + 37 L-serine + 2 L-cysteine + 4 L-histidine + 24 L-isoleucine + 18 L-proline + 25 L-threonine + 3 L-tryptophan + 19 L-tyrosine + 36 L-leucine + 13 L-lysine + 11 L-phenylalanine + 21 L-valine  (cytoplasm)
   Genes: Proteasome

4674. degradation of YLR160C Peptide (YLR160C_subunit_degradation)
   470 H2O + 470 ATP + YLR160C_subunit => 470 H+ + 470 phosphate + 18 L-glutamate + 8 L-methionine + 32 L-alanine + 9 L-glutamine + 470 ADP + 19 L-aspartate + 35 L-glycine + 10 L-arginine + 18 L-asparagine + 37 L-serine + 2 L-cysteine + 4 L-histidine + 24 L-isoleucine + 18 L-proline + 25 L-threonine + 3 L-tryptophan + 19 L-tyrosine + 36 L-leucine + 13 L-lysine + 11 L-phenylalanine + 21 L-valine  (cytoplasm)
   Genes: Proteasome

4675. degradation of YLR201C Peptide (YLR201C_subunit_degradation)
   338 H2O + 338 ATP + YLR201C_subunit => 338 H+ + 338 phosphate + 18 L-glutamate + 9 L-methionine + 13 L-alanine + 7 L-glutamine + 338 ADP + 9 L-aspartate + 11 L-glycine + 12 L-arginine + 10 L-asparagine + 27 L-serine + 2 L-cysteine + 12 L-histidine + 14 L-isoleucine + 14 L-proline + 13 L-threonine + 2 L-tryptophan + 13 L-tyrosine + 30 L-leucine + 19 L-lysine + 14 L-phenylalanine + 11 L-valine  (cytoplasm)
   Genes: Proteasome

4676. degradation of YLR240W Peptide (YLR240W_subunit_degradation)
   1137 H2O + 1137 ATP + YLR240W_subunit => 1137 H+ + 1137 phosphate + 54 L-glutamate + 14 L-methionine + 29 L-alanine + 29 L-glutamine + 1137 ADP + 54 L-aspartate + 31 L-glycine + 44 L-arginine + 58 L-asparagine + 66 L-serine + 11 L-cysteine + 16 L-histidine + 61 L-isoleucine + 49 L-proline + 44 L-threonine + 11 L-tryptophan + 31 L-tyrosine + 121 L-leucine + 66 L-lysine + 39 L-phenylalanine + 47 L-valine  (cytoplasm)
   Genes: Proteasome

4677. degradation of YLR260W Peptide (YLR260W_subunit_degradation)
   893 H2O + 893 ATP + YLR260W_subunit => 893 H+ + 893 phosphate + 46 L-glutamate + 16 L-methionine + 37 L-alanine + 13 L-glutamine + 893 ADP + 50 L-aspartate + 29 L-glycine + 37 L-arginine + 38 L-asparagine + 78 L-serine + 13 L-cysteine + 17 L-histidine + 52 L-isoleucine + 37 L-proline + 38 L-threonine + 3 L-tryptophan + 29 L-tyrosine + 55 L-leucine + 54 L-lysine + 21 L-phenylalanine + 24 L-valine  (cytoplasm)
   Genes: Proteasome

4678. degradation of YLR284C Peptide (YLR284C_subunit_degradation)
   364 H2O + 364 ATP + YLR284C_subunit => 364 H+ + 364 phosphate + 18 L-glutamate + 6 L-methionine + 17 L-alanine + 6 L-glutamine + 364 ADP + 13 L-aspartate + 18 L-glycine + 11 L-arginine + 22 L-asparagine + 21 L-serine + 6 L-cysteine + 4 L-histidine + 18 L-isoleucine + 10 L-proline + 10 L-threonine + 2 L-tryptophan + 13 L-tyrosine + 30 L-leucine + 23 L-lysine + 17 L-phenylalanine + 15 L-valine  (cytoplasm)
   Genes: Proteasome

4679. degradation of YLR295C Peptide (YLR295C_subunit_degradation)
   161 H2O + 161 ATP + YLR295C_subunit => 161 H+ + 161 phosphate + 17 L-glutamate + L-methionine + 9 L-alanine + 5 L-glutamine + 161 ADP + 6 L-aspartate + 3 L-glycine + 6 L-arginine + 8 L-asparagine + 7 L-serine + L-cysteine + 2 L-histidine + 5 L-isoleucine + 10 L-proline + 8 L-threonine + 2 L-tryptophan + 3 L-tyrosine + 16 L-leucine + 7 L-lysine + 2 L-phenylalanine + 6 L-valine  (cytoplasm)
   Genes: Proteasome

4680. degradation of YLR300W Peptide (YLR300W_subunit_degradation)
   582 H2O + 582 ATP + YLR300W_subunit => 582 H+ + 582 phosphate + 27 L-glutamate + 6 L-methionine + 27 L-alanine + 19 L-glutamine + 582 ADP + 38 L-aspartate + 31 L-glycine + 17 L-arginine + 28 L-asparagine + 32 L-serine + 8 L-cysteine + 11 L-histidine + 25 L-isoleucine + 16 L-proline + 22 L-threonine + 15 L-tryptophan + 27 L-tyrosine + 41 L-leucine + 17 L-lysine + 18 L-phenylalanine + 23 L-valine  (cytoplasm)
   Genes: Proteasome

4681. degradation of YLR305C Peptide (YLR305C_subunit_degradation)
   2470 H2O + 2470 ATP + YLR305C_subunit => 2470 H+ + 2470 phosphate + 104 L-glutamate + 35 L-methionine + 121 L-alanine + 66 L-glutamine + 2470 ADP + 99 L-aspartate + 80 L-glycine + 75 L-arginine + 90 L-asparagine + 177 L-serine + 28 L-cysteine + 44 L-histidine + 147 L-isoleucine + 71 L-proline + 123 L-threonine + 16 L-tryptophan + 69 L-tyrosine + 227 L-leucine + 127 L-lysine + 107 L-phenylalanine + 94 L-valine  (cytoplasm)
   Genes: Proteasome

4682. degradation of YLR307W Peptide (YLR307W_subunit_degradation)
   391 H2O + 391 ATP + YLR307W_subunit => 391 H+ + 391 phosphate + 21 L-glutamate + 5 L-methionine + 15 L-alanine + 11 L-glutamine + 391 ADP + 23 L-aspartate + 17 L-glycine + 13 L-arginine + 14 L-asparagine + 12 L-serine + 7 L-cysteine + 6 L-histidine + 26 L-isoleucine + 16 L-proline + 24 L-threonine + 8 L-tryptophan + 11 L-tyrosine + 27 L-leucine + 14 L-lysine + 17 L-phenylalanine + 14 L-valine  (cytoplasm)
   Genes: Proteasome

4683. degradation of YLR308W Peptide (YLR308W_subunit_degradation)
   405 H2O + 405 ATP + YLR308W_subunit => 405 H+ + 405 phosphate + 14 L-glutamate + 3 L-methionine + 13 L-alanine + 17 L-glutamine + 405 ADP + 28 L-aspartate + 16 L-glycine + 10 L-arginine + 16 L-asparagine + 22 L-serine + 8 L-cysteine + 14 L-histidine + 26 L-isoleucine + 15 L-proline + 20 L-threonine + 9 L-tryptophan + 8 L-tyrosine + 28 L-leucine + 15 L-lysine + 15 L-phenylalanine + 15 L-valine  (cytoplasm)
   Genes: Proteasome

4684. degradation of YLR342W Peptide (YLR342W_subunit_degradation)
   2438 H2O + 2438 ATP + YLR342W_subunit => 2438 H+ + 2438 phosphate + 100 L-glutamate + 55 L-methionine + 138 L-alanine + 80 L-glutamine + 2438 ADP + 89 L-aspartate + 118 L-glycine + 102 L-arginine + 77 L-asparagine + 114 L-serine + 33 L-cysteine + 43 L-histidine + 134 L-isoleucine + 86 L-proline + 102 L-threonine + 37 L-tryptophan + 99 L-tyrosine + 175 L-leucine + 82 L-lysine + 115 L-phenylalanine + 97 L-valine  (cytoplasm)
   Genes: Proteasome

4685. degradation of YLR348C Peptide (YLR348C_subunit_degradation)
   387 H2O + 387 ATP + YLR348C_subunit => 387 H+ + 387 phosphate + 10 L-glutamate + 14 L-methionine + 30 L-alanine + 7 L-glutamine + 387 ADP + 12 L-aspartate + 24 L-glycine + 15 L-arginine + 14 L-asparagine + 15 L-serine + 3 L-cysteine + 4 L-histidine + 13 L-isoleucine + 14 L-proline + 20 L-threonine + 4 L-tryptophan + 13 L-tyrosine + 31 L-leucine + 21 L-lysine + 14 L-phenylalanine + 20 L-valine  (cytoplasm)
   Genes: Proteasome

4686. degradation of YLR355C Peptide (YLR355C_subunit_degradation)
   513 H2O + 513 ATP + YLR355C_subunit => 513 H+ + 513 phosphate + 26 L-glutamate + 8 L-methionine + 33 L-alanine + 12 L-glutamine + 513 ADP + 20 L-aspartate + 34 L-glycine + 26 L-arginine + 18 L-asparagine + 22 L-serine + 3 L-cysteine + 5 L-histidine + 18 L-isoleucine + 16 L-proline + 26 L-threonine + 7 L-tryptophan + 19 L-tyrosine + 34 L-leucine + 28 L-lysine + 16 L-phenylalanine + 24 L-valine  (cytoplasm)
   Genes: Proteasome

4687. degradation of YLR372W Peptide (YLR372W_subunit_degradation)
   448 H2O + 448 ATP + YLR372W_subunit => 448 H+ + 448 phosphate + 12 L-glutamate + 4 L-methionine + 21 L-alanine + 11 L-glutamine + 448 ADP + 4 L-aspartate + 19 L-glycine + 7 L-arginine + 12 L-asparagine + 30 L-serine + 5 L-cysteine + 10 L-histidine + 27 L-isoleucine + 8 L-proline + 23 L-threonine + 8 L-tryptophan + 24 L-tyrosine + 44 L-leucine + 22 L-lysine + 26 L-phenylalanine + 28 L-valine  (cytoplasm)
   Genes: Proteasome

4688. degradation of YLR382C Peptide (YLR382C_subunit_degradation)
   1162 H2O + 1162 ATP + YLR382C_subunit => 1162 H+ + 1162 phosphate + 56 L-glutamate + 24 L-methionine + 49 L-alanine + 34 L-glutamine + 1162 ADP + 51 L-aspartate + 47 L-glycine + 35 L-arginine + 47 L-asparagine + 59 L-serine + 12 L-cysteine + 16 L-histidine + 60 L-isoleucine + 54 L-proline + 46 L-threonine + 19 L-tryptophan + 27 L-tyrosine + 71 L-leucine + 80 L-lysine + 46 L-phenylalanine + 61 L-valine  (cytoplasm)
   Genes: Proteasome

4689. degradation of YLR386W Peptide (YLR386W_subunit_degradation)
   1144 H2O + 1144 ATP + YLR386W_subunit => 1144 H+ + 1144 phosphate + 56 L-glutamate + 20 L-methionine + 46 L-alanine + 36 L-glutamine + 1144 ADP + 59 L-aspartate + 31 L-glycine + 37 L-arginine + 56 L-asparagine + 81 L-serine + 13 L-cysteine + 15 L-histidine + 68 L-isoleucine + 31 L-proline + 40 L-threonine + 5 L-tryptophan + 28 L-tyrosine + 125 L-leucine + 56 L-lysine + 34 L-phenylalanine + 43 L-valine  (cytoplasm)
   Genes: Proteasome

4690. degradation of YLR395C Peptide (YLR395C_subunit_degradation)
   101 H2O + 101 ATP + YLR395C_subunit => 101 H+ + 101 phosphate + L-glutamate + 4 L-methionine + 6 L-alanine + 3 L-glutamine + 101 ADP + L-aspartate + 5 L-glycine + 5 L-arginine + 2 L-asparagine + 5 L-serine + 2 L-cysteine + 2 L-histidine + 6 L-isoleucine + 4 L-proline + 4 L-threonine + 3 L-tyrosine + 3 L-leucine + 8 L-lysine + 8 L-phenylalanine + 6 L-valine  (cytoplasm)
   Genes: Proteasome

4691. degradation of YLR447C Peptide (YLR447C_subunit_degradation)
   448 H2O + 448 ATP + YLR447C_subunit => 448 H+ + 448 phosphate + 28 L-glutamate + 8 L-methionine + 20 L-alanine + 16 L-glutamine + 448 ADP + 24 L-aspartate + 16 L-glycine + 15 L-arginine + 22 L-asparagine + 24 L-serine + 6 L-cysteine + 5 L-histidine + 24 L-isoleucine + 9 L-proline + 22 L-threonine + 4 L-tryptophan + 21 L-tyrosine + 38 L-leucine + 12 L-lysine + 17 L-phenylalanine + 14 L-valine  (cytoplasm)
   Genes: Proteasome

4692. degradation of YML042W Peptide (YML042W_subunit_degradation)
   871 H2O + 871 ATP + YML042W_subunit => 871 H+ + 871 phosphate + 36 L-glutamate + 18 L-methionine + 32 L-alanine + 34 L-glutamine + 871 ADP + 39 L-aspartate + 31 L-glycine + 25 L-arginine + 44 L-asparagine + 56 L-serine + 7 L-cysteine + 20 L-histidine + 38 L-isoleucine + 35 L-proline + 33 L-threonine + 11 L-tryptophan + 29 L-tyrosine + 61 L-leucine + 54 L-lysine + 37 L-phenylalanine + 30 L-valine  (cytoplasm)
   Genes: Proteasome

4693. degradation of YML054C Peptide (YML054C_subunit_degradation)
   768 H2O + 768 ATP + YML054C_subunit => 768 H+ + 768 phosphate + 39 L-glutamate + 10 L-methionine + 45 L-alanine + 19 L-glutamine + 768 ADP + 36 L-aspartate + 38 L-glycine + 26 L-arginine + 27 L-asparagine + 36 L-serine + 8 L-cysteine + 9 L-histidine + 34 L-isoleucine + 34 L-proline + 30 L-threonine + 6 L-tryptophan + 19 L-tyrosine + 59 L-leucine + 55 L-lysine + 15 L-phenylalanine + 46 L-valine  (cytoplasm)
   Genes: Proteasome

4694. degradation of YML059C Peptide (YML059C_subunit_degradation)
   2182 H2O + 2182 ATP + YML059C_subunit => 2182 H+ + 2182 phosphate + 85 L-glutamate + 37 L-methionine + 85 L-alanine + 60 L-glutamine + 2182 ADP + 79 L-aspartate + 95 L-glycine + 74 L-arginine + 100 L-asparagine + 203 L-serine + 10 L-cysteine + 50 L-histidine + 105 L-isoleucine + 78 L-proline + 119 L-threonine + 16 L-tryptophan + 57 L-tyrosine + 169 L-leucine + 94 L-lysine + 71 L-phenylalanine + 92 L-valine  (cytoplasm)
   Genes: Proteasome

4695. degradation of YML081C-A Peptide (YML081CA_subunit_degradation)
   76 H2O + 76 ATP + YML081C-A_subunit => 76 H+ + 76 phosphate + 2 L-glutamate + 2 L-methionine + 6 L-alanine + 76 ADP + 3 L-aspartate + 4 L-glycine + 3 L-arginine + 3 L-asparagine + 3 L-serine + 2 L-isoleucine + 5 L-proline + 2 L-threonine + L-tryptophan + 3 L-tyrosine + 3 L-leucine + 6 L-lysine + 6 L-phenylalanine + 5 L-valine  (cytoplasm)
   Genes: Proteasome

4696. degradation of YML110C Peptide (YML110C_subunit_degradation)
   399 H2O + 399 ATP + YML110C_subunit => 399 H+ + 399 phosphate + 20 L-glutamate + 10 L-methionine + 17 L-alanine + 10 L-glutamine + 399 ADP + 21 L-aspartate + 21 L-glycine + 14 L-arginine + 13 L-asparagine + 28 L-serine + 4 L-cysteine + 6 L-histidine + 20 L-isoleucine + 11 L-proline + 13 L-threonine + 3 L-tryptophan + 11 L-tyrosine + 24 L-leucine + 24 L-lysine + 18 L-phenylalanine + 19 L-valine  (cytoplasm)
   Genes: Proteasome

4697. degradation of YML120C Peptide (YML120C_subunit_degradation)
   666 H2O + 666 ATP + YML120C_subunit => 666 H+ + 666 phosphate + 31 L-glutamate + 6 L-methionine + 41 L-alanine + 15 L-glutamine + 666 ADP + 20 L-aspartate + 33 L-glycine + 22 L-arginine + 29 L-asparagine + 36 L-serine + 11 L-histidine + 34 L-isoleucine + 26 L-proline + 31 L-threonine + 4 L-tryptophan + 18 L-tyrosine + 56 L-leucine + 43 L-lysine + 28 L-phenylalanine + 29 L-valine  (cytoplasm)
   Genes: Proteasome

4698. degradation of YMR006C Peptide (YMR006C_subunit_degradation)
   917 H2O + 917 ATP + YMR006C_subunit => 917 H+ + 917 phosphate + 25 L-glutamate + 14 L-methionine + 57 L-alanine + 14 L-glutamine + 917 ADP + 44 L-aspartate + 53 L-glycine + 18 L-arginine + 61 L-asparagine + 97 L-serine + 10 L-cysteine + 4 L-histidine + 37 L-isoleucine + 27 L-proline + 64 L-threonine + 11 L-tryptophan + 23 L-tyrosine + 64 L-leucine + 24 L-lysine + 29 L-phenylalanine + 30 L-valine  (cytoplasm)
   Genes: Proteasome

4699. degradation of YMR008C Peptide (YMR008C_subunit_degradation)
   863 H2O + 863 ATP + YMR008C_subunit => 863 H+ + 863 phosphate + 22 L-glutamate + 10 L-methionine + 59 L-alanine + 16 L-glutamine + 863 ADP + 47 L-aspartate + 51 L-glycine + 19 L-arginine + 62 L-asparagine + 74 L-serine + 9 L-cysteine + 6 L-histidine + 31 L-isoleucine + 24 L-proline + 48 L-threonine + 13 L-tryptophan + 19 L-tyrosine + 64 L-leucine + 22 L-lysine + 35 L-phenylalanine + 33 L-valine  (cytoplasm)
   Genes: Proteasome

4700. degradation of YMR054W Peptide (YMR054W_subunit_degradation)
   1157 H2O + 1157 ATP + YMR054W_subunit => 1157 H+ + 1157 phosphate + 60 L-glutamate + 35 L-methionine + 50 L-alanine + 37 L-glutamine + 1157 ADP + 51 L-aspartate + 56 L-glycine + 39 L-arginine + 41 L-asparagine + 60 L-serine + 7 L-cysteine + 21 L-histidine + 62 L-isoleucine + 26 L-proline + 48 L-threonine + 15 L-tryptophan + 30 L-tyrosine + 98 L-leucine + 42 L-lysine + 56 L-phenylalanine + 56 L-valine  (cytoplasm)
   Genes: Proteasome

4701. degradation of YMR056C Peptide (YMR056C_subunit_degradation)
   401 H2O + 401 ATP + YMR056C_subunit => 401 H+ + 401 phosphate + 8 L-glutamate + 9 L-methionine + 27 L-alanine + 13 L-glutamine + 401 ADP + 15 L-aspartate + 34 L-glycine + 18 L-arginine + 7 L-asparagine + 22 L-serine + 3 L-cysteine + 3 L-histidine + 13 L-isoleucine + 5 L-proline + 19 L-threonine + 3 L-tryptophan + 15 L-tyrosine + 37 L-leucine + 21 L-lysine + 20 L-phenylalanine + 17 L-valine  (cytoplasm)
   Genes: Proteasome

4702. degradation of YMR062C Peptide (YMR062C_subunit_degradation)
   573 H2O + 573 ATP + YMR062C_subunit => 573 H+ + 573 phosphate + 20 L-glutamate + 12 L-methionine + 34 L-alanine + 15 L-glutamine + 573 ADP + 28 L-aspartate + 32 L-glycine + 13 L-arginine + 29 L-asparagine + 35 L-serine + 7 L-cysteine + 2 L-histidine + 29 L-isoleucine + 10 L-proline + 37 L-threonine + 3 L-tryptophan + 8 L-tyrosine + 41 L-leucine + 35 L-lysine + 18 L-phenylalanine + 33 L-valine  (cytoplasm)
   Genes: Proteasome

4703. degradation of YMR083W Peptide (YMR083W_subunit_degradation)
   487 H2O + 487 ATP + YMR083W_subunit => 487 H+ + 487 phosphate + 20 L-glutamate + 5 L-methionine + 31 L-alanine + 10 L-glutamine + 487 ADP + 18 L-aspartate + 39 L-glycine + 11 L-arginine + 12 L-asparagine + 26 L-serine + 7 L-cysteine + 9 L-histidine + 22 L-isoleucine + 16 L-proline + 19 L-threonine + 5 L-tryptophan + 12 L-tyrosine + 33 L-leucine + 32 L-lysine + 12 L-phenylalanine + 36 L-valine  (cytoplasm)
   Genes: Proteasome

4704. degradation of YMR088C Peptide (YMR088C_subunit_degradation)
   730 H2O + 730 ATP + YMR088C_subunit => 730 H+ + 730 phosphate + 21 L-glutamate + 10 L-methionine + 35 L-alanine + 16 L-glutamine + 730 ADP + 12 L-aspartate + 37 L-glycine + 19 L-arginine + 23 L-asparagine + 57 L-serine + 9 L-cysteine + 6 L-histidine + 49 L-isoleucine + 19 L-proline + 33 L-threonine + 8 L-tryptophan + 26 L-tyrosine + 78 L-leucine + 24 L-lysine + 41 L-phenylalanine + 39 L-valine  (cytoplasm)
   Genes: Proteasome

4705. degradation of YMR101C Peptide (YMR101C_subunit_degradation)
   445 H2O + 445 ATP + YMR101C_subunit => 445 H+ + 445 phosphate + 20 L-glutamate + 14 L-methionine + 13 L-alanine + 9 L-glutamine + 445 ADP + 15 L-aspartate + 12 L-glycine + 19 L-arginine + 17 L-asparagine + 28 L-serine + 5 L-cysteine + 9 L-histidine + 24 L-isoleucine + 14 L-proline + 16 L-threonine + 5 L-tryptophan + 12 L-tyrosine + 33 L-leucine + 32 L-lysine + 25 L-phenylalanine + 21 L-valine  (cytoplasm)
   Genes: Proteasome

4706. degradation of YMR108W Peptide (YMR108W_subunit_degradation)
   893 H2O + 893 ATP + YMR108W_subunit => 893 H+ + 893 phosphate + 39 L-glutamate + 21 L-methionine + 65 L-alanine + 32 L-glutamine + 893 ADP + 32 L-aspartate + 54 L-glycine + 30 L-arginine + 30 L-asparagine + 42 L-serine + 3 L-cysteine + 16 L-histidine + 37 L-isoleucine + 44 L-proline + 43 L-threonine + 7 L-tryptophan + 14 L-tyrosine + 52 L-leucine + 45 L-lysine + 27 L-phenylalanine + 54 L-valine  (cytoplasm)
   Genes: Proteasome

4707. degradation of YMR145C Peptide (YMR145C_subunit_degradation)
   728 H2O + 728 ATP + YMR145C_subunit => 728 H+ + 728 phosphate + 29 L-glutamate + 10 L-methionine + 47 L-alanine + 19 L-glutamine + 728 ADP + 32 L-aspartate + 33 L-glycine + 25 L-arginine + 22 L-asparagine + 43 L-serine + 2 L-cysteine + 7 L-histidine + 26 L-isoleucine + 21 L-proline + 32 L-threonine + 7 L-tryptophan + 27 L-tyrosine + 59 L-leucine + 51 L-lysine + 24 L-phenylalanine + 44 L-valine  (cytoplasm)
   Genes: Proteasome

4708. degradation of YMR165C Peptide (YMR165C_subunit_degradation)
   1120 H2O + 1120 ATP + YMR165C_subunit => 1120 H+ + 1120 phosphate + 63 L-glutamate + 16 L-methionine + 34 L-alanine + 22 L-glutamine + 1120 ADP + 77 L-aspartate + 53 L-glycine + 38 L-arginine + 55 L-asparagine + 111 L-serine + 3 L-cysteine + 14 L-histidine + 45 L-isoleucine + 41 L-proline + 60 L-threonine + 5 L-tryptophan + 16 L-tyrosine + 69 L-leucine + 60 L-lysine + 30 L-phenylalanine + 50 L-valine  (cytoplasm)
   Genes: Proteasome

4709. degradation of YMR189W Peptide (YMR189W_subunit_degradation)
   1344 H2O + 1344 ATP + YMR189W_subunit => 1344 H+ + 1344 phosphate + 55 L-glutamate + 27 L-methionine + 74 L-alanine + 35 L-glutamine + 1344 ADP + 54 L-aspartate + 62 L-glycine + 42 L-arginine + 53 L-asparagine + 86 L-serine + 17 L-cysteine + 34 L-histidine + 68 L-isoleucine + 57 L-proline + 61 L-threonine + 5 L-tryptophan + 34 L-tyrosine + 116 L-leucine + 63 L-lysine + 35 L-phenylalanine + 56 L-valine  (cytoplasm)
   Genes: Proteasome

4710. degradation of YMR207C Peptide (YMR207C_subunit_degradation)
   2759 H2O + 2759 ATP + YMR207C_subunit => 2759 H+ + 2759 phosphate + 149 L-glutamate + 44 L-methionine + 109 L-alanine + 74 L-glutamine + 2759 ADP + 118 L-aspartate + 125 L-glycine + 119 L-arginine + 117 L-asparagine + 159 L-serine + 21 L-cysteine + 43 L-histidine + 178 L-isoleucine + 92 L-proline + 94 L-threonine + 25 L-tryptophan + 81 L-tyrosine + 209 L-leucine + 155 L-lysine + 85 L-phenylalanine + 126 L-valine  (cytoplasm)
   Genes: Proteasome

4711. degradation of YMR241W Peptide (YMR241W_subunit_degradation)
   408 H2O + 408 ATP + YMR241W_subunit => 408 H+ + 408 phosphate + 16 L-glutamate + 9 L-methionine + 23 L-alanine + 9 L-glutamine + 408 ADP + 5 L-aspartate + 36 L-glycine + 14 L-arginine + 18 L-asparagine + 21 L-serine + 3 L-cysteine + 3 L-histidine + 19 L-isoleucine + 11 L-proline + 24 L-threonine + 7 L-tryptophan + 8 L-tyrosine + 24 L-leucine + 25 L-lysine + 14 L-phenylalanine + 25 L-valine  (cytoplasm)
   Genes: Proteasome

4712. degradation of YMR246W Peptide (YMR246W_subunit_degradation)
   902 H2O + 902 ATP + YMR246W_subunit => 902 H+ + 902 phosphate + 53 L-glutamate + 14 L-methionine + 47 L-alanine + 14 L-glutamine + 902 ADP + 35 L-aspartate + 57 L-glycine + 23 L-arginine + 32 L-asparagine + 30 L-serine + 12 L-cysteine + 14 L-histidine + 59 L-isoleucine + 32 L-proline + 44 L-threonine + 11 L-tryptophan + 25 L-tyrosine + 58 L-leucine + 58 L-lysine + 26 L-phenylalanine + 50 L-valine  (cytoplasm)
   Genes: Proteasome

4713. degradation of YMR256C Peptide (YMR256C_subunit_degradation)
   78 H2O + 78 ATP + YMR256C_subunit => 78 H+ + 78 phosphate + L-methionine + 8 L-alanine + 3 L-glutamine + 78 ADP + L-glycine + 3 L-arginine + 2 L-asparagine + 3 L-serine + L-histidine + 6 L-isoleucine + 5 L-proline + 2 L-threonine + 2 L-tryptophan + 4 L-tyrosine + 6 L-leucine + 6 L-lysine + 3 L-phenylalanine + 4 L-valine  (cytoplasm)
   Genes: Proteasome

4714. degradation of YMR267W Peptide (YMR267W_subunit_degradation)
   403 H2O + 403 ATP + YMR267W_subunit => 403 H+ + 403 phosphate + 21 L-glutamate + 4 L-methionine + 8 L-alanine + 12 L-glutamine + 403 ADP + 19 L-aspartate + 19 L-glycine + 11 L-arginine + 22 L-asparagine + 19 L-serine + 4 L-cysteine + 8 L-histidine + 23 L-isoleucine + 16 L-proline + 17 L-threonine + 6 L-tryptophan + 11 L-tyrosine + 30 L-leucine + 29 L-lysine + 12 L-phenylalanine + 19 L-valine  (cytoplasm)
   Genes: Proteasome

4715. degradation of YMR272C Peptide (YMR272C_subunit_degradation)
   499 H2O + 499 ATP + YMR272C_subunit => 499 H+ + 499 phosphate + 23 L-glutamate + 9 L-methionine + 22 L-alanine + 7 L-glutamine + 499 ADP + 24 L-aspartate + 20 L-glycine + 10 L-arginine + 13 L-asparagine + 18 L-serine + 7 L-cysteine + 21 L-histidine + 12 L-isoleucine + 18 L-proline + 21 L-threonine + 9 L-tryptophan + 24 L-tyrosine + 46 L-leucine + 27 L-lysine + 29 L-phenylalanine + 24 L-valine  (cytoplasm)
   Genes: Proteasome

4716. degradation of YMR281W Peptide (YMR281W_subunit_degradation)
   395 H2O + 395 ATP + YMR281W_subunit => 395 H+ + 395 phosphate + 13 L-glutamate + 7 L-methionine + 18 L-alanine + 11 L-glutamine + 395 ADP + 15 L-aspartate + 7 L-glycine + 13 L-arginine + 22 L-asparagine + 22 L-serine + 2 L-cysteine + 10 L-histidine + 28 L-isoleucine + 12 L-proline + 14 L-threonine + 5 L-tryptophan + 17 L-tyrosine + 29 L-leucine + 20 L-lysine + 17 L-phenylalanine + 22 L-valine  (cytoplasm)
   Genes: Proteasome

4717. degradation of YMR296C Peptide (YMR296C_subunit_degradation)
   725 H2O + 725 ATP + YMR296C_subunit => 725 H+ + 725 phosphate + 33 L-glutamate + 10 L-methionine + 36 L-alanine + 30 L-glutamine + 725 ADP + 24 L-aspartate + 26 L-glycine + 14 L-arginine + 29 L-asparagine + 47 L-serine + 12 L-cysteine + 12 L-histidine + 34 L-isoleucine + 30 L-proline + 38 L-threonine + 3 L-tryptophan + 24 L-tyrosine + 58 L-leucine + 34 L-lysine + 24 L-phenylalanine + 40 L-valine  (cytoplasm)
   Genes: Proteasome

4718. degradation of YMR298W Peptide (YMR298W_subunit_degradation)
   195 H2O + 195 ATP + YMR298W_subunit => 195 H+ + 195 phosphate + 11 L-glutamate + 2 L-methionine + 7 L-alanine + 3 L-glutamine + 195 ADP + 8 L-aspartate + 8 L-glycine + 6 L-arginine + 5 L-asparagine + 9 L-serine + 5 L-cysteine + 5 L-histidine + 14 L-isoleucine + 12 L-proline + 9 L-threonine + 2 L-tryptophan + 10 L-tyrosine + 8 L-leucine + 11 L-lysine + 6 L-phenylalanine + 9 L-valine  (cytoplasm)
   Genes: Proteasome

4719. degradation of YMR313C Peptide (YMR313C_subunit_degradation)
   834 H2O + 834 ATP + YMR313C_subunit => 834 H+ + 834 phosphate + 41 L-glutamate + 14 L-methionine + 26 L-alanine + 22 L-glutamine + 834 ADP + 24 L-aspartate + 27 L-glycine + 30 L-arginine + 43 L-asparagine + 43 L-serine + 12 L-cysteine + 12 L-histidine + 54 L-isoleucine + 32 L-proline + 39 L-threonine + 7 L-tryptophan + 27 L-tyrosine + 80 L-leucine + 43 L-lysine + 27 L-phenylalanine + 39 L-valine  (cytoplasm)
   Genes: Proteasome

4720. degradation of YNL003C Peptide (YNL003C_subunit_degradation)
   369 H2O + 369 ATP + YNL003C_subunit => 369 H+ + 369 phosphate + 11 L-glutamate + 8 L-methionine + 24 L-alanine + 10 L-glutamine + 369 ADP + 6 L-aspartate + 27 L-glycine + 14 L-arginine + 8 L-asparagine + 28 L-serine + 4 L-cysteine + 3 L-histidine + 20 L-isoleucine + 11 L-proline + 24 L-threonine + 5 L-tryptophan + 11 L-tyrosine + 25 L-leucine + 16 L-lysine + 15 L-phenylalanine + 14 L-valine  (cytoplasm)
   Genes: Proteasome

4721. degradation of YNL009W Peptide (YNL009W_subunit_degradation)
   546 H2O + 546 ATP + YNL009W_subunit => 546 H+ + 546 phosphate + 24 L-glutamate + 15 L-methionine + 24 L-alanine + 15 L-glutamine + 546 ADP + 31 L-aspartate + 27 L-glycine + 19 L-arginine + 18 L-asparagine + 22 L-serine + 2 L-cysteine + 7 L-histidine + 36 L-isoleucine + 12 L-proline + 29 L-threonine + 4 L-tryptophan + 12 L-tyrosine + 35 L-leucine + 47 L-lysine + 21 L-phenylalanine + 20 L-valine  (cytoplasm)
   Genes: Proteasome

4722. degradation of YNL029C Peptide (YNL029C_subunit_degradation)
   678 H2O + 678 ATP + YNL029C_subunit => 678 H+ + 678 phosphate + 40 L-glutamate + 11 L-methionine + 20 L-alanine + 16 L-glutamine + 678 ADP + 38 L-aspartate + 27 L-glycine + 27 L-arginine + 33 L-asparagine + 29 L-serine + 13 L-cysteine + 17 L-histidine + 36 L-isoleucine + 16 L-proline + 21 L-threonine + 11 L-tryptophan + 26 L-tyrosine + 42 L-leucine + 33 L-lysine + 41 L-phenylalanine + 25 L-valine  (cytoplasm)
   Genes: Proteasome

4723. degradation of YNL037C Peptide (YNL037C_subunit_degradation)
   468 H2O + 468 ATP + YNL037C_subunit => 468 H+ + 468 phosphate + 22 L-glutamate + 8 L-methionine + 29 L-alanine + 8 L-glutamine + 468 ADP + 18 L-aspartate + 32 L-glycine + 18 L-arginine + 19 L-asparagine + 20 L-serine + 10 L-histidine + 32 L-isoleucine + 13 L-proline + 30 L-threonine + 2 L-tryptophan + 8 L-tyrosine + 28 L-leucine + 26 L-lysine + 12 L-phenylalanine + 25 L-valine  (cytoplasm)
   Genes: Proteasome

4724. degradation of YNL052W Peptide (YNL052W_subunit_degradation)
   198 H2O + 198 ATP + YNL052W_subunit => 198 H+ + 198 phosphate + 8 L-glutamate + 5 L-methionine + 14 L-alanine + 11 L-glutamine + 198 ADP + 5 L-aspartate + 12 L-glycine + 9 L-arginine + 7 L-asparagine + 15 L-serine + L-histidine + 4 L-isoleucine + 6 L-proline + 7 L-threonine + 6 L-tryptophan + 4 L-tyrosine + 13 L-leucine + 11 L-lysine + 5 L-phenylalanine + 10 L-valine  (cytoplasm)
   Genes: Proteasome

4725. degradation of YNL071W Peptide (YNL071W_subunit_degradation)
   626 H2O + 626 ATP + YNL071W_subunit => 626 H+ + 626 phosphate + 34 L-glutamate + 10 L-methionine + 55 L-alanine + 18 L-glutamine + 626 ADP + 22 L-aspartate + 25 L-glycine + 18 L-arginine + 20 L-asparagine + 46 L-serine + 3 L-cysteine + 3 L-histidine + 36 L-isoleucine + 29 L-proline + 36 L-threonine + 2 L-tryptophan + 9 L-tyrosine + 34 L-leucine + 39 L-lysine + 13 L-phenylalanine + 30 L-valine  (cytoplasm)
   Genes: Proteasome

4726. degradation of YNL073W Peptide (YNL073W_subunit_degradation)
   748 H2O + 748 ATP + YNL073W_subunit => 748 H+ + 748 phosphate + 35 L-glutamate + 12 L-methionine + 21 L-alanine + 27 L-glutamine + 748 ADP + 31 L-aspartate + 28 L-glycine + 30 L-arginine + 35 L-asparagine + 44 L-serine + 9 L-cysteine + 9 L-histidine + 36 L-isoleucine + 27 L-proline + 29 L-threonine + 4 L-tryptophan + 20 L-tyrosine + 72 L-leucine + 48 L-lysine + 30 L-phenylalanine + 29 L-valine  (cytoplasm)
   Genes: Proteasome

4727. degradation of YNL101W Peptide (YNL101W_subunit_degradation)
   926 H2O + 926 ATP + YNL101W_subunit => 926 H+ + 926 phosphate + 22 L-glutamate + 20 L-methionine + 35 L-alanine + 16 L-glutamine + 926 ADP + 33 L-aspartate + 42 L-glycine + 34 L-arginine + 43 L-asparagine + 75 L-serine + 4 L-cysteine + 15 L-histidine + 66 L-isoleucine + 35 L-proline + 35 L-threonine + 6 L-tryptophan + 22 L-tyrosine + 75 L-leucine + 35 L-lysine + 54 L-phenylalanine + 46 L-valine  (cytoplasm)
   Genes: Proteasome

4728. degradation of YNL130C Peptide (YNL130C_subunit_degradation)
   510 H2O + 510 ATP + YNL130C_subunit => 510 H+ + 510 phosphate + 10 L-glutamate + 14 L-methionine + 23 L-alanine + 15 L-glutamine + 510 ADP + 14 L-aspartate + 22 L-glycine + 8 L-arginine + 11 L-asparagine + 29 L-serine + 8 L-cysteine + 11 L-histidine + 37 L-isoleucine + 18 L-proline + 29 L-threonine + 7 L-tryptophan + 23 L-tyrosine + 41 L-leucine + 11 L-lysine + 37 L-phenylalanine + 25 L-valine  (cytoplasm)
   Genes: Proteasome

4729. degradation of YNL169C Peptide (YNL169C_subunit_degradation)
   650 H2O + 650 ATP + YNL169C_subunit => 650 H+ + 650 phosphate + 30 L-glutamate + 14 L-methionine + 25 L-alanine + 17 L-glutamine + 650 ADP + 21 L-aspartate + 36 L-glycine + 29 L-arginine + 28 L-asparagine + 43 L-serine + 5 L-cysteine + 12 L-histidine + 21 L-isoleucine + 22 L-proline + 26 L-threonine + 8 L-tryptophan + 13 L-tyrosine + 48 L-leucine + 32 L-lysine + 33 L-phenylalanine + 37 L-valine  (cytoplasm)
   Genes: Proteasome

4730. degradation of YNL202W Peptide (YNL202W_subunit_degradation)
   379 H2O + 379 ATP + YNL202W_subunit => 379 H+ + 379 phosphate + 14 L-glutamate + 3 L-methionine + 36 L-alanine + 7 L-glutamine + 379 ADP + 14 L-aspartate + 29 L-glycine + 9 L-arginine + 12 L-asparagine + 15 L-serine + 5 L-cysteine + 4 L-histidine + 16 L-isoleucine + 8 L-proline + 17 L-threonine + 2 L-tryptophan + 7 L-tyrosine + 27 L-leucine + 27 L-lysine + 15 L-phenylalanine + 25 L-valine  (cytoplasm)
   Genes: Proteasome

4731. degradation of YNL256W Peptide (YNL256W_subunit_degradation)
   1071 H2O + 1071 ATP + YNL256W_subunit => 1071 H+ + 1071 phosphate + 55 L-glutamate + 19 L-methionine + 39 L-alanine + 31 L-glutamine + 1071 ADP + 52 L-aspartate + 38 L-glycine + 35 L-arginine + 44 L-asparagine + 67 L-serine + 12 L-cysteine + 21 L-histidine + 71 L-isoleucine + 38 L-proline + 41 L-threonine + 7 L-tryptophan + 20 L-tyrosine + 76 L-leucine + 60 L-lysine + 36 L-phenylalanine + 62 L-valine  (cytoplasm)
   Genes: Proteasome

4732. degradation of YNL267W Peptide (YNL267W_subunit_degradation)
   1385 H2O + 1385 ATP + YNL267W_subunit => 1385 H+ + 1385 phosphate + 74 L-glutamate + 27 L-methionine + 71 L-alanine + 47 L-glutamine + 1385 ADP + 69 L-aspartate + 48 L-glycine + 53 L-arginine + 75 L-asparagine + 107 L-serine + 8 L-cysteine + 22 L-histidine + 60 L-isoleucine + 32 L-proline + 60 L-threonine + 5 L-tryptophan + 27 L-tyrosine + 109 L-leucine + 78 L-lysine + 44 L-phenylalanine + 50 L-valine  (cytoplasm)
   Genes: Proteasome

4733. degradation of YNL325C Peptide (YNL325C_subunit_degradation)
   1142 H2O + 1142 ATP + YNL325C_subunit => 1142 H+ + 1142 phosphate + 53 L-glutamate + 20 L-methionine + 35 L-alanine + 28 L-glutamine + 1142 ADP + 69 L-aspartate + 46 L-glycine + 40 L-arginine + 54 L-asparagine + 59 L-serine + 11 L-cysteine + 24 L-histidine + 72 L-isoleucine + 28 L-proline + 61 L-threonine + 14 L-tryptophan + 45 L-tyrosine + 76 L-leucine + 56 L-lysine + 45 L-phenylalanine + 43 L-valine  (cytoplasm)
   Genes: Proteasome

4734. degradation of YNR001C Peptide (YNR001C_subunit_degradation)
   622 H2O + 622 ATP + YNR001C_subunit => 622 H+ + 622 phosphate + 39 L-glutamate + 5 L-methionine + 41 L-alanine + 15 L-glutamine + 622 ADP + 19 L-aspartate + 35 L-glycine + 21 L-arginine + 13 L-asparagine + 36 L-serine + L-cysteine + 13 L-histidine + 25 L-isoleucine + 23 L-proline + 26 L-threonine + 6 L-tryptophan + 20 L-tyrosine + 57 L-leucine + 39 L-lysine + 18 L-phenylalanine + 27 L-valine  (cytoplasm)
   Genes: Proteasome

4735. degradation of YNR008W Peptide (YNR008W_subunit_degradation)
   859 H2O + 859 ATP + YNR008W_subunit => 859 H+ + 859 phosphate + 41 L-glutamate + 22 L-methionine + 34 L-alanine + 22 L-glutamine + 859 ADP + 44 L-aspartate + 54 L-glycine + 37 L-arginine + 41 L-asparagine + 51 L-serine + 5 L-cysteine + 22 L-histidine + 37 L-isoleucine + 27 L-proline + 23 L-threonine + 16 L-tryptophan + 24 L-tyrosine + 55 L-leucine + 39 L-lysine + 31 L-phenylalanine + 36 L-valine  (cytoplasm)
   Genes: Proteasome

4736. degradation of YNR019W Peptide (YNR019W_subunit_degradation)
   834 H2O + 834 ATP + YNR019W_subunit => 834 H+ + 834 phosphate + 33 L-glutamate + 25 L-methionine + 37 L-alanine + 16 L-glutamine + 834 ADP + 29 L-aspartate + 31 L-glycine + 22 L-arginine + 28 L-asparagine + 51 L-serine + 8 L-cysteine + 14 L-histidine + 45 L-isoleucine + 17 L-proline + 45 L-threonine + 16 L-tryptophan + 28 L-tyrosine + 64 L-leucine + 41 L-lysine + 50 L-phenylalanine + 42 L-valine  (cytoplasm)
   Genes: Proteasome

4737. degradation of YNR041C Peptide (YNR041C_subunit_degradation)
   483 H2O + 483 ATP + YNR041C_subunit => 483 H+ + 483 phosphate + 7 L-glutamate + 15 L-methionine + 33 L-alanine + 8 L-glutamine + 483 ADP + 10 L-aspartate + 35 L-glycine + 21 L-arginine + 8 L-asparagine + 36 L-serine + 6 L-cysteine + L-histidine + 22 L-isoleucine + 19 L-proline + 17 L-threonine + 12 L-tryptophan + 15 L-tyrosine + 48 L-leucine + 20 L-lysine + 19 L-phenylalanine + 20 L-valine  (cytoplasm)
   Genes: Proteasome

4738. degradation of YNR067C Peptide (YNR067C_subunit_degradation)
   1452 H2O + 1452 ATP + YNR067C_subunit => 1452 H+ + 1452 phosphate + 51 L-glutamate + 22 L-methionine + 66 L-alanine + 44 L-glutamine + 1452 ADP + 55 L-aspartate + 60 L-glycine + 16 L-arginine + 66 L-asparagine + 197 L-serine + 2 L-cysteine + 14 L-histidine + 68 L-isoleucine + 41 L-proline + 109 L-threonine + 13 L-tryptophan + 61 L-tyrosine + 92 L-leucine + 31 L-lysine + 40 L-phenylalanine + 69 L-valine  (cytoplasm)
   Genes: Proteasome

4739. degradation of YOL011W Peptide (YOL011W_subunit_degradation)
   891 H2O + 891 ATP + YOL011W_subunit => 891 H+ + 891 phosphate + 27 L-glutamate + 14 L-methionine + 48 L-alanine + 21 L-glutamine + 891 ADP + 43 L-aspartate + 46 L-glycine + 23 L-arginine + 54 L-asparagine + 82 L-serine + 9 L-cysteine + 8 L-histidine + 39 L-isoleucine + 32 L-proline + 44 L-threonine + 11 L-tryptophan + 19 L-tyrosine + 60 L-leucine + 26 L-lysine + 41 L-phenylalanine + 39 L-valine  (cytoplasm)
   Genes: Proteasome

4740. degradation of YOL033W Peptide (YOL033W_subunit_degradation)
   696 H2O + 696 ATP + YOL033W_subunit => 696 H+ + 696 phosphate + 35 L-glutamate + 12 L-methionine + 27 L-alanine + 15 L-glutamine + 696 ADP + 28 L-aspartate + 28 L-glycine + 29 L-arginine + 26 L-asparagine + 39 L-serine + 11 L-cysteine + 16 L-histidine + 35 L-isoleucine + 26 L-proline + 24 L-threonine + 5 L-tryptophan + 20 L-tyrosine + 65 L-leucine + 51 L-lysine + 26 L-phenylalanine + 18 L-valine  (cytoplasm)
   Genes: Proteasome

4741. degradation of YOL065C Peptide (YOL065C_subunit_degradation)
   499 H2O + 499 ATP + YOL065C_subunit => 499 H+ + 499 phosphate + 22 L-glutamate + 3 L-methionine + 13 L-alanine + 13 L-glutamine + 499 ADP + 18 L-aspartate + 25 L-glycine + 17 L-arginine + 27 L-asparagine + 26 L-serine + 9 L-cysteine + 8 L-histidine + 22 L-isoleucine + 16 L-proline + 28 L-threonine + 8 L-tryptophan + 17 L-tyrosine + 45 L-leucine + 24 L-lysine + 18 L-phenylalanine + 25 L-valine  (cytoplasm)
   Genes: Proteasome

4742. degradation of YOL068C Peptide (YOL068C_subunit_degradation)
   653 H2O + 653 ATP + YOL068C_subunit => 653 H+ + 653 phosphate + 25 L-glutamate + 14 L-methionine + 21 L-alanine + 18 L-glutamine + 653 ADP + 33 L-aspartate + 20 L-glycine + 18 L-arginine + 31 L-asparagine + 30 L-serine + 11 L-cysteine + 14 L-histidine + 38 L-isoleucine + 25 L-proline + 27 L-threonine + 3 L-tryptophan + 16 L-tyrosine + 56 L-leucine + 48 L-lysine + 27 L-phenylalanine + 28 L-valine  (cytoplasm)
   Genes: Proteasome

4743. degradation of YOL096C Peptide (YOL096C_subunit_degradation)
   405 H2O + 405 ATP + YOL096C_subunit => 405 H+ + 405 phosphate + 22 L-glutamate + 11 L-methionine + 10 L-alanine + 15 L-glutamine + 405 ADP + 19 L-aspartate + 16 L-glycine + 18 L-arginine + 16 L-asparagine + 18 L-serine + 9 L-cysteine + 9 L-histidine + 22 L-isoleucine + 10 L-proline + 16 L-threonine + 7 L-tryptophan + 8 L-tyrosine + 31 L-leucine + 21 L-lysine + 14 L-phenylalanine + 20 L-valine  (cytoplasm)
   Genes: Proteasome

4744. degradation of YOL140W Peptide (YOL140W_subunit_degradation)
   549 H2O + 549 ATP + YOL140W_subunit => 549 H+ + 549 phosphate + 33 L-glutamate + 6 L-methionine + 36 L-alanine + 13 L-glutamine + 549 ADP + 19 L-aspartate + 32 L-glycine + 15 L-arginine + 20 L-asparagine + 25 L-serine + 6 L-cysteine + 12 L-histidine + 30 L-isoleucine + 15 L-proline + 26 L-threonine + 2 L-tryptophan + 12 L-tyrosine + 37 L-leucine + 37 L-lysine + 19 L-phenylalanine + 28 L-valine  (cytoplasm)
   Genes: Proteasome

4745. degradation of YOR025W Peptide (YOR025W_subunit_degradation)
   581 H2O + 581 ATP + YOR025W_subunit => 581 H+ + 581 phosphate + 21 L-glutamate + 6 L-methionine + 15 L-alanine + 19 L-glutamine + 581 ADP + 31 L-aspartate + 27 L-glycine + 29 L-arginine + 22 L-asparagine + 43 L-serine + 12 L-cysteine + 9 L-histidine + 36 L-isoleucine + 20 L-proline + 26 L-threonine + 6 L-tryptophan + 7 L-tyrosine + 49 L-leucine + 39 L-lysine + 15 L-phenylalanine + 15 L-valine  (cytoplasm)
   Genes: Proteasome

4746. degradation of YOR040W Peptide (YOR040W_subunit_degradation)
   370 H2O + 370 ATP + YOR040W_subunit => 370 H+ + 370 phosphate + 17 L-glutamate + 9 L-methionine + 13 L-alanine + 10 L-glutamine + 370 ADP + 17 L-aspartate + 23 L-glycine + 16 L-arginine + 16 L-asparagine + 17 L-serine + 8 L-cysteine + 10 L-histidine + 19 L-isoleucine + 10 L-proline + 18 L-threonine + 3 L-tryptophan + 13 L-tyrosine + 25 L-leucine + 18 L-lysine + 9 L-phenylalanine + 14 L-valine  (cytoplasm)
   Genes: Proteasome

4747. degradation of YOR065W Peptide (YOR065W_subunit_degradation)
   401 H2O + 401 ATP + YOR065W_subunit => 401 H+ + 401 phosphate + 18 L-glutamate + 6 L-methionine + 36 L-alanine + 7 L-glutamine + 401 ADP + 15 L-aspartate + 22 L-glycine + 16 L-arginine + 11 L-asparagine + 22 L-serine + 4 L-cysteine + 8 L-histidine + 10 L-isoleucine + 22 L-proline + 20 L-threonine + 6 L-tryptophan + 14 L-tyrosine + 25 L-leucine + 19 L-lysine + 12 L-phenylalanine + 16 L-valine  (cytoplasm)
   Genes: Proteasome